Arginine and proline metabolism in Actinomyces neuii subsp neuii DSM 8576
Subsystem of EMBL GEMs Actinomyces neuii subsp neuii DSM 8576, a genome-scale metabolic model of Actinomyces neuii subsp neuii DSM 8576. It holds 16 reactions and 13 genes.
The model file names no subsystems; reactions are grouped by the subsystem or pathway that their identifiers have in BiGG, VMH, KEGG or MetaCyc, so a group may be only a fragment of its pathway.

1. 4-aminobutyrate transaminase, EC 2.6.1.19
   4-Aminobutanoate + 2-Oxoglutarate => L-Glutamate + Succinic semialdehyde  (cytosol)
   Genes: WP_024332211.1 or WP_024332216.1

2. Glutamate 5-kinase, EC 2.7.2.11
   ATP + L-Glutamate => ADP + L-Glutamate 5-phosphate  (cytosol)
   Genes: WP_024331465.1

3. Glutamate-5-semialdehyde dehydrogenase, EC 1.2.1.41
   L-Glutamate 5-phosphate + H+ + NADPH => L-Glutamate 5-semialdehyde + NADP+ + Phosphate  (cytosol)
   Genes: WP_024331464.1

4. L-glutamate 5-semialdehyde dehydratase (spontaneous)
   L-Glutamate 5-semialdehyde => 1-Pyrroline-5-carboxylate + H+ + H2O  (cytosol)
   Genes: none (spontaneous)

5. 1-pyrroline-5-carboxylate dehydrogenase, EC 1.5.1.12
   1-Pyrroline-5-carboxylate + 2 H2O + NAD+ => L-Glutamate + H+ + NADH  (cytosol)
   Genes: WP_024330688.1

6. Pyrroline-5-carboxylate reductase, EC 1.5.1.2
   1-Pyrroline-5-carboxylate + 2 H+ + NADPH => NADP+ + L-Proline  (cytosol)
   Genes: WP_024331593.1

7. Proline dehydrogenase, EC 1.5.99.8
   FAD + L-Proline => 1-Pyrroline-5-carboxylate + FADH2 + H+  (cytosol)
   Genes: WP_024330688.1

8. Pyrroline-5-carboxylate reductase(nadh), EC 1.5.99.8
   1-Pyrroline-5-carboxylate + 2 H+ + NADH => NAD+ + L-Proline  (cytosol)
   Genes: WP_024331593.1

9. Glutamate 5 semialdehyde dehydrogenase, EC 1.2.1.41
   L-Glutamate 5-phosphate + H+ + NADH => L-Glutamate 5-semialdehyde + NAD+ + Phosphate  (cytosol)
   Genes: WP_024331464.1

10. Succinate-semialdehyde dehydrogenase (NAD), EC 1.2.1.24
   H2O + NAD+ + Succinic semialdehyde => 2 H+ + NADH + Succinate  (cytosol)
   Genes: WP_024331191.1 or WP_024332213.1

11. Succinate-semialdehyde dehydrogenase (NADP), EC 1.2.1.79
   H2O + NADP+ + Succinic semialdehyde => 2 H+ + NADPH + Succinate  (cytosol)
   Genes: WP_024331191.1 or WP_024332213.1

12. Carbamoyl-phosphate synthase (glutamine-hydrolysing), EC 6.3.5.5
   2 ATP + L-Glutamine + H2O + Bicarbonate => 2 ADP + Carbamoyl phosphate + L-Glutamate + 2 H+ + Phosphate  (cytosol)
   Genes: WP_024331684.1 or WP_024331685.1

13. Ornithine carbamoyltransferase, EC 2.1.3.3
   Carbamoyl phosphate + Ornithine <=> L-Citrulline + H+ + Phosphate  (cytosol)

14. Argininosuccinate synthase, EC 6.3.4.5
   L-Aspartate + ATP + L-Citrulline => AMP + N(omega)-(L-Arginino)succinate + H+ + Diphosphate  (cytosol)
   Genes: WP_024332046.1

15. Argininosuccinate lyase, EC 4.3.2.1
   N(omega)-(L-Arginino)succinate <=> L-Arginine + Fumarate  (cytosol)
   Genes: WP_024332045.1

16. Ornithine Decarboxylase, EC 4.1.1.17
   H+ + Ornithine => CO2 + Putrescine  (cytosol)
   Genes: WP_024331369.1

Genes: WP_024332211.1, WP_024332216.1, WP_024332045.1, WP_024332046.1, WP_024331684.1, WP_024331685.1, WP_024331464.1, WP_024331465.1, WP_024331369.1, WP_024330688.1, WP_024331593.1, WP_024331191.1, WP_024332213.1